Efferocytosis - Cycloclasticus sp. PY97N
KEGG pathway cyy04148
Organism: Cycloclasticus sp. PY97N (Prokaryotes > Bacteria > other Gammaproteobacteria > Cycloclasticus)
Genes are placed on KEGG's reference pathway by orthology. The organism may not use every step.
Only part of this genome's gene assignments is listed here.
Class: Cellular Processes > Transport and catabolism

[Genes]
  petA (CPC19_04695): ubiquinol-cytochrome c reductase iron-sulfur subunit [K00411; EC 7.1.1.8]
